Cobalamin transport and metabolism - Hymenobacter sp. BT18
KEGG pathway hrs04980
Organism: Hymenobacter sp. BT18 (Prokaryotes > Bacteria > Bacteroidota > Hymenobacter)
Genes are placed on KEGG's reference pathway by orthology. The organism may not use every step.
Class: Organismal Systems > Digestive system

[Interactions and regulation (reference wiring, genes placed by orthology)]
  HER32_05820 [MMAB] activates Cob(II)alamin by binding.
  Cobamide coenzyme activates scpA/HER32_05980 [MUT].
  Cobamide coenzyme binds meaB.
  meaB binds scpA/HER32_05980 [MUT].

[Genes]
  HER32_05820: cob(I)yrinic acid a,c-diamide adenosyltransferase [K00798; EC 2.5.1.17]
  meaB (HER32_06070): methylmalonyl Co-A mutase-associated GTPase MeaB [K07588; EC 3.6.5.-]
  HER32_05980: hypothetical protein [K01847; EC 5.4.99.2]
  scpA (HER32_05985): methylmalonyl-CoA mutase [K01847; EC 5.4.99.2]
  metH (HER32_09050): methionine synthase [K00548; EC 2.1.1.13]
